NT5040 (franciscozorrilla/melanie_screen_GEMs): Transport, Outer Membrane
Organism: an organism or community that the file does not name
7 reactions and 2 genes.
The model file names no subsystems; reactions are grouped by the subsystem or pathway that their identifiers have in BiGG, VMH, KEGG or MetaCyc, so a group may be only a fragment of its pathway.

- 3,4-Dihydroxybenzoate [extracellular space] <-> 3,4-Dihydroxybenzoate [periplasm]. 3,4DHBZt2, no gene assigned.
- 3-Methylbutanoic acid [extracellular space] <-> 3-Methylbutanoic acid [periplasm]. 3-methylbutanoic acid transport via diffusion (extracellular to periplasm), encoded by NZ_DS499546_1_95.
- Chromate [extracellular space] <-> Chromate [periplasm]. Cromate transport via diffusion (extracellular to periplasm), encoded by NZ_DS499546_1_95.
- Guanine [extracellular space] <-> Guanine [periplasm]. Guanine transport via diffusion (extracellular to periplasm), encoded by NZ_DS499546_1_95.
- 4-Hydroxyphenylacetate [extracellular space] <-> 4-Hydroxyphenylacetate [periplasm]. 4-hydroxyphenylacetate transport via diffusion (extracellular to periplasm), encoded by NZ_DS499544_1_20.
- Protoheme [periplasm] -> Protoheme [extracellular space]. Protoheme transport irreversible out via diffusion (periplasm to extracellular), no gene assigned.
- Toluene [extracellular space] <-> Toluene [periplasm]. Toluene  outer membrane porin transport, encoded by NZ_DS499546_1_95.